Helicobacter pylori 26695 SEED model (ModelSEED/ProjectNotebooks): genome-scale metabolic model of Helicobacter pylori 26695
File Helicobacter pylori 26695.xml in the GitHub repository ModelSEED/ProjectNotebooks.

The model has 550 reactions, 561 metabolites and 254 genes. Metabolites by compartment: cytosol 412, extracellular 149.
The model file names no subsystems; reactions are grouped by the subsystem or pathway that their identifiers have in BiGG, VMH, KEGG or MetaCyc, so a group may be only a fragment of its pathway.

Subsystems (reactions, genes):
- Transport: 79, 23
- Exchange and demand reactions: 75, 0
- Reactions with no subsystem: 73, 44
- Purine metabolism: 41, 14
- Pyrimidine metabolism: 25, 14
- Phenylalanine, tyrosine and tryptophan biosynthesis: 17, 13
- Cysteine and methionine metabolism: 16, 6
- Arginine and proline metabolism: 14, 4
- Alanine, aspartate and glutamate metabolism: 13, 9
- Glycine, serine and threonine metabolism: 12, 11
- Pentose phosphate pathway: 11, 9
- Riboflavin metabolism: 10, 6
- Terpenoid backbone biosynthesis: 10, 7
- Porphyrin and chlorophyll metabolism: 10, 9
- Lysine biosynthesis: 8, 8
- Glycolysis / Gluconeogenesis: 8, 7
- Lipopolysaccharide biosynthesis: 8, 5
- Pantothenate and CoA biosynthesis: 8, 4
- Folate biosynthesis: 8, 6
- Nicotinate and nicotinamide metabolism: 7, 5
- Fructose and mannose metabolism: 6, 6
- Ubiquinone and other terpenoid-quinone biosynthesis: 6, 3
- Amino sugar and nucleotide sugar metabolism: 5, 4
- Glyoxylate and dicarboxylate metabolism: 5, 4
- Biotin metabolism: 5, 4
- Fatty acid biosynthesis: 5, 4
- One carbon pool by folate: 5, 1
- Pyruvate metabolism: 4, 1
- Thiamine metabolism: 4, 4
- Peptidoglycan biosynthesis: 3, 2
- D-Glutamine and D-glutamate metabolism: 3, 3
- Valine, leucine and isoleucine degradation: 3, 1
- Galactose metabolism: 3, 1
- Sulfur metabolism: 2, 0
- Glycerophospholipid metabolism: 2, 1
- superpathway of chorismate metabolism: 2, 2
- Phenylalanine metabolism: 2, 2
- Citrate cycle (TCA cycle): 2, 2
- Taurine and hypotaurine metabolism: 2, 2
- beta-Alanine metabolism: 2, 2
- D-Alanine metabolism: 2, 2
- Methane metabolism: 2, 2
- pentose phosphate pathway (oxidative branch) I: 1, 1
- Glycerolipid metabolism: 1, 0
- 1,3-propanediol biosynthesis (engineered): 1, 1
- Nitrogen metabolism: 1, 1
- Butirosin and neomycin biosynthesis: 1, 1
- Synthesis and degradation of ketone bodies: 1, 1
- Glutathione metabolism: 1, 1
- superoxide radicals degradation: 1, 1
- Fatty Acid Degradation: 1, 1
- Carbon fixation in photosynthetic organisms: 1, 1
- ATP biosynthesis: 1, 1
- superpathway of (Kdo)2-lipid A biosynthesis: 1, 0
- Cyanoamino acid metabolism: 1, 1
- Pentose and glucuronate interconversions: 1, 1
- superpathway of branched chain amino acid biosynthesis: 1, 1
- (aminomethyl)phosphonate degradation: 1, 1
- Styrene degradation: 1, 1
- superpathway of purine nucleotides de novo biosynthesis II: 1, 0
- L-lysine biosynthesis I: 1, 1
- S-adenosyl-L-methionine cycle I: 1, 1
- Streptomycin biosynthesis: 1, 1
- pyruvate fermentation to ethanol II: 1, 0

Biomass reaction Biomass: 45.5608 H2O + 45.7318 ATP + 0.00215 NAD + 5e-05 NADH + 0.0004 NADPH + 0.00013 NADP + 6e-06 CoA + 1e-05 FAD + 0.001 AMP + 5e-05 Acetyl-CoA + 0.25 L-Glutamate + 0.003 UDP-glucose + 0.582 Glycine + 0.488 L-Alanine + 0.203 GTP + 0.326 L-Lysine + 0.229 L-Aspartate + 0.281 L-Arginine + 0.126 CTP + 0.25 L-Glutamine + 0.205 L-Serine + 0.146 L-Methionine + 0.136 UTP + 0.054 L-Tryptophan + 0.176 L-Phenylalanine + 0.131 L-Tyrosine + 3e-06 Succinyl-CoA + 0.087 L-Cysteine + 0.428 L-Leucine + 0.0247 dATP + 0.035 Putrescine + 0.09 L-Histidine + 0.21 L-Proline + 0.229 L-Asparagine + 0.402 L-Valine + 0.241 L-Threonine + 0.0254 dGTP + 0.007 Spermidine + 0.276 L-Isoleucine + 0.05 5-Methyltetrahydrofolate + 0.0254 dCTP + 0.0247 TTP + 0.0276 PeptidoglycansubunitofEscherichiacoli + 0.016354 PhosphatidylglycerolHpspecific + 0.027907 Cardiolipin-Hpylori + 0.0084 LipopolysacharideHpspecific + 0.003374 PhosphatidylserineHpspecific + 0.074894 PhosphatidylethanolamineHpspecific => 45.5608 ADP + 45.5628 Phosphate + 0.7302 PPi + 45.5608 H+ + Biomass